Path2Models BMID000000141589: Inositol phosphate metabolism
Organism: Bartonella clarridgeiae (strain CIP 104772 / 73)
5 reactions and 6 genes.
The model assigns no subsystems; reactions are grouped by the KEGG pathway of their KEGG reaction, so a group may be only a fragment of its pathway. Arrows are two-way because the pipeline did not curate directions.

- glycerone phosphate ⇌ D-glyceraldehyde 3-phosphate in the intracellular. D-glyceraldehyde-3-phosphate aldose-ketose-isomerase (EC 5.3.1.1), encoded by BARCL_0586 or MetaCyc_GC2L_603_MONOMER.
- H2O + 1D-myo-inositol 4-phosphate(2-) ⇌ myo-inositol + phosphate in the intracellular. 1D-myo-Inositol 4-phosphate phosphohydrolase (EC 3.1.3.25), encoded by BARCL_0206 or BARCL_1223 or MetaCyc_GC2L_209_MONOMER or MetaCyc_GC2L_1275_MONOMER.
- H2O + 1D-myo-inositol 3-phosphate(2-) ⇌ myo-inositol + phosphate in the intracellular. 1D-myo-Inositol 3-phosphate phosphohydrolase (EC 3.1.3.25), encoded by BARCL_0206 or BARCL_1223 or MetaCyc_GC2L_209_MONOMER or MetaCyc_GC2L_1275_MONOMER.
- H2O + 1D-myo-inositol 1-phosphate(2-) ⇌ myo-inositol + phosphate in the intracellular. 1D-myo-Inositol 1-phosphate phosphohydrolase (EC 3.1.3.25), encoded by BARCL_0206 or BARCL_1223.
- beta-D-glucose 6-phosphate(2-) ⇌ 1D-myo-inositol 3-phosphate(2-) in the intracellular. 1D-myo-inositol-3-phosphate lyase (isomerizing) (EC 5.5.1.4), no gene assigned.

Genes: BARCL_0586, MetaCyc_GC2L_603_MONOMER, BARCL_0206, BARCL_1223, MetaCyc_GC2L_209_MONOMER, MetaCyc_GC2L_1275_MONOMER